AGORA2 Bifidobacterium longum subsp longum 1 6B: Miscellaneous
Organism: Bifidobacterium longum subsp longum 1 6B
11 reactions and 16 genes.

- Amide + Water <=> R total + Ammonium in the cytosol. Amide hydrolase, encoded by WP_007052221.1 or HMPREF1313_RS02565.
- 2,3-bisphosphonato-D-glycerate(5-) + ATP + proton <=> ADP + Cyclic 2,3-bisphospho-D-glycerate + hydrogenphosphate in the cytosol. cyclic 2,3-diphosphoglycerate synthase, encoded by WP_007053565.1 or HMPREF1313_RS10170.
- L-arginine + Glyceraldehyde 3-phosphate <=> proton + L-N2-(2-Carboxyethyl)arginine + hydrogenphosphate in the cytosol. D-Glyceraldehyde 3-phosphate phosphatase, encoded by HMPREF1313_RS02510 or WP_007056295.1.
- Carbon dioxide + Water <=> proton + Bicarbonate in the cytosol. Carboxylic Acid Dissociation (EC 4.2.1.1), encoded by HMPREF1313_RS00285 or WP_007056544.1. MetaNetX MNXR2856.
- Peptidylproline-(Omega=0) <=> Peptidylproline-(Omega=180) in the cytosol. Peptidylproline Cis-Trans-Isomerase (EC 5.2.1.8), encoded by WP_007051475.1 or WP_007051894.1. Rhea 16240; KEGG R04273.
- 2-Hydroxymethylnaphthalene + Nicotinamide adenine dinucleotide <=> 2-Naphthaldehyde + proton + Nicotinamide adenine dinucleotide - reduced in the cytosol. alcohol:NAD+ oxidoreductase, encoded by WP_007052607.1 or HMPREF1313_RS08435 or WP_007056279.1 or HMPREF1313_RS02520.
- 1-Hydroxymethylnaphthalene + Nicotinamide adenine dinucleotide <=> 1-Naphthaldehyde + proton + Nicotinamide adenine dinucleotide - reduced in the cytosol. alcohol:NAD+ oxidoreductase, encoded by HMPREF1313_RS02520 or HMPREF1313_RS08435 or WP_007056279.1 or WP_007052607.1.
- Primary alcohol + Nicotinamide adenine dinucleotide <=> Aldehyde + proton + Nicotinamide adenine dinucleotide - reduced in the cytosol. primary_alcohol:NAD+ oxidoreductase, encoded by HMPREF1313_RS02520 or WP_007052607.1 or HMPREF1313_RS08435 or WP_007056279.1.
- [Acetyl-CoA carboxylase] phosphate + Water <=> [Acetyl-CoA carboxylase] + proton + hydrogenphosphate in the cytosol. [Acetyl-CoA carboxylase] phosphate phosphohydrolase, encoded by WP_007055290.1.
- Secondary alcohol + Nicotinamide adenine dinucleotide <=> proton + Ketone + Nicotinamide adenine dinucleotide - reduced in the cytosol. Secondary_alcohol:NAD+ oxidoreductase, encoded by HMPREF1313_RS02520 or HMPREF1313_RS08435 or WP_007056279.1 or WP_007052607.1.
- tRNA-Uridine + S-Adenosyl-L-methionine <=> 5-Methylthioadenosine + 5 proton + tRNA 3-(3-amino-3-carboxypropyl)-uridine in the cytosol. S-Adenosyl-L-methionine:tRNA-uridine 3-(3-amino-3-carboxypropyl)transferase, encoded by HMPREF1313_RS09915.

Genes: WP_007052221.1, HMPREF1313_RS02565, WP_007053565.1, HMPREF1313_RS10170, HMPREF1313_RS02510, WP_007056295.1, HMPREF1313_RS00285, WP_007056544.1, WP_007051475.1, WP_007051894.1, WP_007052607.1, HMPREF1313_RS08435, WP_007056279.1, HMPREF1313_RS02520, WP_007055290.1, HMPREF1313_RS09915